One subsystem of AAA028E20 (joshamilton/Hamilton_acI_2017), a genome-scale metabolic model of an organism or community that the file does not name: 6 reactions and 5 genes.
The model file names no subsystems; reactions are grouped by the subsystem or pathway that their identifiers have in BiGG, VMH, KEGG or MetaCyc, so a group may be only a fragment of its pathway.

1. Dimethylallyl-diphosphate:isopentenyl-diphosphate, EC 2.5.1.1
   Isopentenyldiphosphate + DMAPP → Geranyldiphosphate  (cytosol)
   Genes: unknown genes and AAA028E20_CDS_1126 and unknown gene

2. Geranyl-diphosphate:isopentenyl-diphosphate geranyltrans-transferase, EC 2.5.1.10
   Isopentenyldiphosphate + Geranyldiphosphate → Farnesyldiphosphate  (cytosol)
   Genes: AAA028E20_CDS_1471 or unknown genes and AAA028E20_CDS_1126 and unknown gene)

3. trans,trans-Farnesyl-diphosphate:isopentenyl-diphosphate, EC 2.5.1.29
   Isopentenyldiphosphate + Farnesyldiphosphate → Geranylgeranyl diphosphate  (cytosol)
   Genes: AAA028E20_CDS_1471 or AAA028E20_CDS_1126

4. CTP: 2-C-Methyl-D-erythritol 4-phosphate cytidylyltransferase, EC 2.7.7.60
   CTP + 2-C-methyl-D-erythritol4-phosphate ⇌ 4--cytidine5-diphospho-2-C-methyl-D-erythritol  (cytosol)
   Genes: AAA028E20_CDS_1842

5. ATP: 4-(Cytidine 5'-diphospho)-2-C-methyl-D-erythritol, EC 2.7.1.148
   4--cytidine5-diphospho-2-C-methyl-D-erythritol ⇌ 2-phospho-4--cytidine5-diphospho-2-C-methyl-D-erythritol  (cytosol)
   Genes: AAA028E20_CDS_1356

6. 2-Phospho-4-(cytidine 5'-diphospho)-2-C-methyl-D-erythritol, EC 4.6.1.12
   2-phospho-4--cytidine5-diphospho-2-C-methyl-D-erythritol ⇌ CMP + 2-C-methyl-D-erythritol2-4-cyclodiphosphate  (cytosol)
   Genes: AAA028E20_CDS_1779

Subsystem: Terpenoid backbone biosynthesis